Metabolism of xenobiotics by cytochrome P450 in Neisseria lactamica
Subsystem of 486.156 (emmamglass/ProbioticsAndWomensHealth), a genome-scale metabolic model of Neisseria lactamica. It holds 20 reactions and 5 genes.
The model file names no subsystems; reactions are grouped by the subsystem or pathway that their identifiers have in BiGG, VMH, KEGG or MetaCyc, so a group may be only a fragment of its pathway.
Gene identifiers with a prefix, such as calo:Cal7507_4477, appear to be sequence matches in KEGG and can belong to other species.

1. glutathione-S-transferase (rxn16246_c), EC 2.5.1.18
   2,3-Epoxyaflatoxin B1 + GSH <-> Aflatoxin B1exo-8,9-epoxide-GSH  (cytosol)
   Genes: calo:Cal7507_4477 or azq:G3580_12090

2. 1,1-Dichloroethylene-Epoxide:Glutathione S-(Chloroepoxyethyl)Transferase [2-(S-Glutathionyl)Acetyl-Chloride-Forming] (rxn04895_c), EC 2.5.1.18
   2,2-Dichlorooxirane + GSH <-> 2-(S-Glutathionyl)acetyl chloride + Cl- + H+  (cytosol)
   Genes: calo:Cal7507_4477 or azq:G3580_12090

3. Trichloroethene:Glutathione S-(1,2-Dichlorovinyl)Transferase (rxn04903_c), EC 2.5.1.18
   TCE + GSH <-> DCVG + H+ + Cl-  (cytosol)
   Genes: calo:Cal7507_4477 or azq:G3580_12090

4. 2-(S-Glutathionyl)Acetyl-Chloride:Glutathione 2-(S-Glutathionyl)Acetyltransferase (rxn07181_c), EC 2.5.1.18
   GSH + 2-(S-Glutathionyl)acetyl chloride <-> 2-(S-Glutathionyl)acetyl glutathione + H+ + Cl-  (cytosol)
   Genes: calo:Cal7507_4477 or azq:G3580_12090

5. Chloroacetyl-Chloride:Glutathione S-Chloroacetyltransferase (rxn04896_c), EC 2.5.1.18
   Chloroacetyl chloride + GSH <-> S-(2-Chloroacetyl)glutathione + H+ + Cl-  (cytosol)
   Genes: calo:Cal7507_4477 or azq:G3580_12090

6. 1-Nitro-5-Hydroxy-6-Glutathionyl-5,6-Dihydronaphthalene Glutathione-Lyase (Epoxide-Forming) (rxn04832_c), EC 2.5.1.18
   1-Nitronaphthalene-5,6-oxide + GSH <-> 1-Nitro-5-hydroxy-6-glutathionyl-5,6-dihydronaphthalene  (cytosol)
   Genes: calo:Cal7507_4477 or azq:G3580_12090

7. 1-Nitro-7-Hydroxy-8-Glutathionyl-7,8-Dihydronaphthalene Glutathione-Lyase (Epoxide-Forming) (rxn04830_c), EC 2.5.1.18
   1-Nitronaphthalene-7,8-oxide + GSH <-> 1-Nitro-7-hydroxy-8-glutathionyl-7,8-dihydronaphthalene  (cytosol)
   Genes: calo:Cal7507_4477 or azq:G3580_12090

8. 2,3-Dihydro-2-S-Glutathionyl-3-Hydroxy Bromobenzene Glutathione-Lyase (Epoxide-Forming) (rxn04873_c), EC 2.5.1.18
   Bromobenzene-2,3-oxide + GSH <-> 2,3-Dihydro-2-S-glutathionyl-3-hydroxy bromobenzene  (cytosol)
   Genes: calo:Cal7507_4477 or azq:G3580_12090

9. 7,8-dihydro-7-hydroxy-8-S-glutathionyl-benzo[a]pyrene hydrolase (rxn15652_c), EC 2.5.1.18
   Benzo[a]pyrene-cis-7,8-dihydrodiol + GSH <-> 7,8-Dihydro-7-hydroxy-8-S-glutathionyl-benzo[a]pyrene + H2O  (cytosol)
   Genes: calo:Cal7507_4477 or azq:G3580_12090

10. (1S)-Hydroxy-(2S)-Glutathionyl-1,2-Dihydronaphthalene Glutathione-Lyase (Epoxide-Forming) (rxn04811_c), EC 2.5.1.18
   (1S,2R)-Naphthalene epoxide + GSH <-> (1S)-Hydroxy-(2S)-glutathionyl-1,2-dihydronaphthalene  (cytosol)
   Genes: calo:Cal7507_4477 or azq:G3580_12090

11. S-(2,2-Dichloro-1-Hydroxy)Ethyl-Glutathione 2,2-Dichloroacetaldehyde-Lyase (Glutathione-Forming) (rxn04894_c), EC 2.5.1.18
   2,2-Dichloroacetaldehyde + GSH <-> S-(2,2-Dichloro-1-hydroxy)ethyl glutathione  (cytosol)
   Genes: calo:Cal7507_4477 or azq:G3580_12090

12. 4,5-Dihydro-4-Hydroxy-5-S-Glutathionyl-Benzo[A]Pyrene Glutathione-Lyase (Epoxide-Forming) (rxn04886_c), EC 2.5.1.18
   Benzo[a]pyrene-4,5-oxide + GSH <-> 4,5-Dihydro-4-hydroxy-5-S-glutathionyl-benzo[a]pyrene  (cytosol)
   Genes: calo:Cal7507_4477 or azq:G3580_12090

13. 2-Bromoacetaldehyde:Glutathione S-(Formylmethyl)Transferase (rxn31883_c), EC 2.5.1.18
   2-Bromoacetaldehyde + GSH <-> HBr + S-(Formylmethyl)glutathione + H+  (cytosol)
   Genes: calo:Cal7507_4477 or azq:G3580_12090

14. 1,2-Dibromoethane:Glutathione Ethylenetransferase (rxn32152_c), EC 2.5.1.18
   1,2-Dibromoethane + GSH <-> Glutathione episulfonium ion + H+ + 2 HBr  (cytosol)
   Genes: calo:Cal7507_4477 or azq:G3580_12090

15. (1R)-Glutathionyl-(2R)-Hydroxy-1,2-Dihydronaphthalene Glutathione-Lyase (Epoxide-Forming) (rxn04810_c), EC 2.5.1.18
   GSH + (1S,2R)-Naphthalene epoxide <-> (1R)-Glutathionyl-(2R)-hydroxy-1,2-dihydronaphthalene  (cytosol)
   Genes: calo:Cal7507_4477 or azq:G3580_12090

16. 3,4-Dihydro-3-Hydroxy-4-S-Glutathionyl Bromobenzene Glutathione-Lyase (Epoxide-Forming) (rxn04872_c), EC 2.5.1.18
   Bromobenzene-3,4-oxide + GSH <-> 3,4-Dihydro-3-hydroxy-4-S-glutathionyl bromobenzene  (cytosol)
   Genes: calo:Cal7507_4477 or azq:G3580_12090

17. 1-Nitro-5-Glutathionyl-6-Hydroxy-5,6-Dihydronaphthalene Glutathione-Lyase (Epoxide-Forming) (rxn04833_c), EC 2.5.1.18
   GSH + 1-Nitronaphthalene-5,6-oxide <-> 1-Nitro-5-glutathionyl-6-hydroxy-5,6-dihydronaphthalene  (cytosol)
   Genes: calo:Cal7507_4477 or azq:G3580_12090

18. (1R)-Hydroxy-(2R)-Glutathionyl-1,2-Dihydronaphthalene Glutathione-Lyase (Epoxide-Forming) (rxn04809_c), EC 2.5.1.18
   (1R,2S)-Naphthalene epoxide + GSH <-> (1R)-Hydroxy-(2R)-glutathionyl-1,2-dihydronaphthalene  (cytosol)
   Genes: calo:Cal7507_4477 or azq:G3580_12090

19. 1-Nitro-7-Glutathionyl-8-Hydroxy-7,8-Dihydronaphthalene Glutathione-Lyase (Epoxide-Forming) (rxn04831_c), EC 2.5.1.18
   GSH + 1-Nitronaphthalene-7,8-oxide <-> 1-Nitro-7-glutathionyl-8-hydroxy-7,8-dihydronaphthalene  (cytosol)
   Genes: calo:Cal7507_4477 or azq:G3580_12090

20. Trichloroethanol:NAD+ oxidoreductase (rxn32682_c), EC 1.1.1.1
   Chloral hydrate + NADH + H+ <-> Trichloroethanol + H2O + NAD  (cytosol)
   Genes: nla:NLA_11390 or nla:NLA_16930 or std:SPPN_10495

Genes: calo:Cal7507_4477, azq:G3580_12090, nla:NLA_11390, nla:NLA_16930, std:SPPN_10495